Cardiolipin Biosynthesis CL(16:0/18:2(9Z,12Z)/18:2(9Z,12Z)/22:5(4Z,7Z,10Z,13Z,16Z)) (SMP0027287, PW028164)

Organism: Homo sapiens
Category: Metabolic

Summary:
Cardiolipin (CL) is an important component of the inner mitochondrial membrane where it constitutes about 20% of the total lipid composition. It is essential for the optimal function of numerous enzymes that are involved in mitochondrial energy metabolism. (Wikipedia) Cardiolipin biosynthesis occurs mainly in the mitochondria, but there also exists an alternative synthesis route for CDP-diacylglycerol that takes place in the endoplasmic reticulum. This second route may supplement this pathway. All membrane-localized enzymes are coloured dark green in the image. First, dihydroxyacetone phosphate (or glycerone phosphate) from glycolysis is used by the cytosolic enzyme glycerol-3-phosphate dehydrogenase [NAD(+)] to synthesize sn-glycerol 3-phosphate. Second, the mitochondrial outer membrane enzyme glycerol-3-phosphate acyltransferase esterifies an acyl-group to the sn-1 position of sn-glycerol 3-phosphate to form 1-acyl-sn-glycerol 3-phosphate (lysophosphatidic acid or LPA). Third, the enzyme 1-acyl-sn-glycerol-3-phosphate acyltransferase converts LPA into phosphatidic acid (PA or 1,2-diacyl-sn-glycerol 3-phosphate) by esterifying an acyl-group to the sn-2 position of the glycerol backbone. PA is then transferred to the inner mitochondrial membrane to continue cardiolipin synthesis. Fourth, magnesium-dependent phosphatidate cytidylyltransferase catalyzes the conversion of PA into CDP-diacylglycerol. Fifth, CDP-diacylglycerol--glycerol-3-phosphate 3-phosphatidyltransferase synthesizes phosphatidylglycerophosphate (PGP). Sixth, phosphatidylglycerophosphatase and protein-tyrosine phosphatase dephosphorylates PGP to form phosphatidylglycerol (PG). Last, cardiolipin synthase catalyzes the synthesis of cardiolipin by transferring a phosphatidyl group from a second CDP-diacylglycerol to PG. It requires a divalent metal cation cofactor.

Proteins:
Phosphatidate cytidylyltransferase 2 (CDS2, O95674); Cardiolipin synthase (CRLS1, Q9UJA2); CDP-diacylglycerol--glycerol-3-phosphate 3-phosphatidyltransferase, mitochondrial (PGS1, Q32NB8); Glycerol-3-phosphate acyltransferase 1, mitochondrial (GPAM, Q9HCL2); Glycerol-3-phosphate dehydrogenase [NAD(+)], cytoplasmic (GPD1, P21695); Phosphatidylglycerophosphatase and protein-tyrosine phosphatase 1 (PTPMT1, Q8WUK0); 1-acyl-sn-glycerol-3-phosphate acyltransferase epsilon (AGPAT5, Q9NUQ2)

Metabolites:
CDP-DG(16:0/18:2(9Z,12Z)); CDP-DG(18:2(9Z,12Z)/22:5(4Z,7Z,10Z,13Z,16Z)); CL(16:0/18:2(9Z,12Z)/18:2(9Z,12Z)/22:5(4Z,7Z,10Z,13Z,16Z)); Coenzyme A; Cytidine monophosphate; Cytidine triphosphate; Dihydroxyacetone phosphate; Glycerol 3-phosphate; Hydrogen Ion; LPA(16:0/0:0); Linoleoyl-CoA; NAD; NADH; PA(16:0/18:2(9Z,12Z)); PG(16:0/18:2(9Z,12Z)); PGP(16:0/18:2(9Z,12Z)); Palmityl-CoA; Phosphate; Pyrophosphate; Water

Steps:
1. NADH + Dihydroxyacetone phosphate + Hydrogen Ion => NAD + Glycerol 3-phosphate; catalysed by Glycerol-3-phosphate dehydrogenase [NAD(+)], cytoplasmic (GPD1)
2. Palmityl-CoA + Glycerol 3-phosphate => Coenzyme A + LPA(16:0/0:0); catalysed by Glycerol-3-phosphate acyltransferase 1, mitochondrial (GPAM)
3. Linoleoyl-CoA + LPA(16:0/0:0) => Coenzyme A + PA(16:0/18:2(9Z,12Z)); catalysed by 1-acyl-sn-glycerol-3-phosphate acyltransferase epsilon (AGPAT5)
4. Cytidine triphosphate + PA(16:0/18:2(9Z,12Z)) => CDP-DG(16:0/18:2(9Z,12Z)) + Pyrophosphate; catalysed by Phosphatidate cytidylyltransferase 2 (CDS2); EC 2.7.7.41
5. CDP-DG(16:0/18:2(9Z,12Z)) + Glycerol 3-phosphate => Cytidine monophosphate + PGP(16:0/18:2(9Z,12Z)); catalysed by CDP-diacylglycerol--glycerol-3-phosphate 3-phosphatidyltransferase, mitochondrial (PGS1); EC 2.7.8.5
6. Water + PGP(16:0/18:2(9Z,12Z)) => PG(16:0/18:2(9Z,12Z)) + Phosphate; catalysed by Phosphatidylglycerophosphatase and protein-tyrosine phosphatase 1 (PTPMT1)
7. CDP-DG(18:2(9Z,12Z)/22:5(4Z,7Z,10Z,13Z,16Z)) + PG(16:0/18:2(9Z,12Z)) => Cytidine monophosphate + CL(16:0/18:2(9Z,12Z)/18:2(9Z,12Z)/22:5(4Z,7Z,10Z,13Z,16Z)); catalysed by Cardiolipin synthase (CRLS1)

Linked pathways:
Glycolysis via Dihydroxyacetone phosphate

References:
PMID 16678169, PMID 21173190, PMID 22409430, PMID 18238778, PMID 16460752, PMID 24549054, PMID 7772607, PMID 14702039, PMID 17974005